One subsystem of KBase model GCF_000227745.2, a genome-scale metabolic model of Thiocystis violascens DSM 198: 3 reactions and 2 genes.
The model file names no subsystems; reactions are grouped by the subsystem or pathway that their identifiers have in BiGG, VMH, KEGG or MetaCyc, so a group may be only a fragment of its pathway.

reaction | equation | compartment | EC | gene rule | PMID
UDP-N-acetylmuramate:L-alanine ligase (ADP-forming) | ATP + L-Alanine + UDP-MurNAc => ADP + Phosphate + H+ + UDP-N-acetylmuramoyl-L-alanine | cytosol | 6.3.2.8 | THIVI_RS11210 | -
UDP-N-acetylmuramoyl-L-alanine:D-glutamate ligase(ADP-forming) | ATP + D-Glutamate + UDP-N-acetylmuramoyl-L-alanine => ADP + Phosphate + H+ + UDP-N-acetylmuramoyl-L-alanyl-D-glutamate | cytosol | 6.3.2.9 | THIVI_RS11225 | -
glutamate racemase | L-Glutamate => D-Glutamate | cytosol | 5.1.1.3 | - | -

Subsystem: D-Glutamine and D-glutamate metabolism